Pathway: Riboflavin metabolism - Bradyrhizobium brasilense 5G1B
KEGG pathway baut00740
Organism: Bradyrhizobium brasilense 5G1B (Prokaryotes > Bacteria > Alphaproteobacteria > Bradyrhizobium)
The steps and any description are KEGG's general ones. This genome's genes are matched to them by orthology.
Class: Metabolism > Metabolism of cofactors and vitamins

Riboflavin biosynthesis, plants and bacteria, GTP => riboflavin/FMN/FAD (module M00125, partly present):
Step 1: GTP => 2,5-Diamino-6-(5-phospho-D-ribosylamino)pyrimidin-4(3H)-one. GTP + 4 H2O <=> Formate + 2,5-Diamino-6-(5-phospho-D-ribosylamino)pyrimidin-4(3H)-one + 2 Orthophosphate (R00425, EC 3.5.4.25). Catalysed by 3,4-dihydroxy 2-butanone 4-phosphate synthase / GTP cyclohydrolase II: ribB (QA635_30870).
Step 2: 2,5-Diamino-6-(5-phospho-D-ribosylamino)pyrimidin-4(3H)-one => 5-Amino-6-(5'-phosphoribosylamino)uracil. 2,5-Diamino-6-(5-phospho-D-ribosylamino)pyrimidin-4(3H)-one + H2O <=> 5-Amino-6-(5'-phosphoribosylamino)uracil + Ammonia (R03459, EC 3.5.4.26). Catalysed by diaminohydroxyphosphoribosylaminopyrimidine deaminase / 5-amino-6-(5-phosphoribosylamino)uracil reductase: ribD (QA635_20400).
Step 3: 5-Amino-6-(5'-phosphoribosylamino)uracil => 5-Amino-6-(5'-phospho-D-ribitylamino)uracil. 5-Amino-6-(5'-phospho-D-ribitylamino)uracil + NADP+ <=> 5-Amino-6-(5'-phosphoribosylamino)uracil + NADPH + H+ (R03458, EC 1.1.1.193). Catalysed by diaminohydroxyphosphoribosylaminopyrimidine deaminase / 5-amino-6-(5-phosphoribosylamino)uracil reductase: ribD.
Step 4: 5-Amino-6-(5'-phospho-D-ribitylamino)uracil => 5-Amino-6-(1-D-ribitylamino)uracil. Reaction R07280. No gene is listed for this step.
Step 5: New starting compound: D-Ribulose 5-phosphate => L-3,4-Dihydroxybutan-2-one 4-phosphate. D-Ribulose 5-phosphate <=> L-3,4-Dihydroxybutan-2-one 4-phosphate + Formate (R07281, EC 4.1.99.12). Catalysed by 3,4-dihydroxy 2-butanone 4-phosphate synthase / GTP cyclohydrolase II: ribB.
Step 6: 5-Amino-6-(1-D-ribitylamino)uracil + L-3,4-Dihydroxybutan-2-one 4-phosphate => 6,7-Dimethyl-8-(D-ribityl)lumazine. 5-Amino-6-(1-D-ribitylamino)uracil + L-3,4-Dihydroxybutan-2-one 4-phosphate <=> 6,7-Dimethyl-8-(D-ribityl)lumazine + 2 H2O + Orthophosphate (R04457, EC 2.5.1.78). Catalysed by 6,7-dimethyl-8-ribityllumazine synthase: ribH (QA635_20410), QA635_35790.
Step 7: 6,7-Dimethyl-8-(D-ribityl)lumazine => Riboflavin. 2 6,7-Dimethyl-8-(D-ribityl)lumazine <=> Riboflavin + 5-Amino-6-(1-D-ribitylamino)uracil (R00066, EC 2.5.1.9). Catalysed by riboflavin synthase: QA635_20405.
Step 8: Riboflavin => FMN. ATP + Riboflavin <=> ADP + FMN (R00549, EC 2.7.1.26). Catalysed by riboflavin kinase / FMN adenylyltransferase: QA635_26005, QA635_35920.
Step 9: FMN => FAD. ATP + FMN <=> Diphosphate + FAD (R00161, EC 2.7.7.2). Catalysed by riboflavin kinase / FMN adenylyltransferase: QA635_26005, QA635_35920.

Further reactions:
Reduced FMN => Dimethylbenzimidazole. Reduced FMN + Oxygen <=> Dimethylbenzimidazole + D-Erythrose 4-phosphate + H2O (R09083, EC 1.13.11.79). Catalysed by 5,6-dimethylbenzimidazole synthase: bluB (QA635_27100).

Compounds on the reference map, across all species:
FAD; GTP; FMN; D-Ribulose 5-phosphate; Dimethylallyl diphosphate; Riboflavin; Ribitol; Reduced riboflavin; 5-Amino-6-(5'-phosphoribosylamino)uracil; 2,5-Diamino-6-(5-phospho-D-ribosylamino)pyrimidin-4(3H)-one; FADH2; Prenol; Lumichrome; Reduced FMN; Dimethylbenzimidazole; 6,7-Dimethyl-8-(D-ribityl)lumazine; 5-Amino-6-(5'-phospho-D-ribitylamino)uracil; 5-Amino-6-(1-D-ribitylamino)uracil; 7-Hydroxy-6-methyl-8-ribityllumazine; L-3,4-Dihydroxybutan-2-one 4-phosphate; 2-Amino-5-formylamino-6-(5-phospho-D-ribosylamino)pyrimidin-4(3H)-one; 2,5-Diamino-6-(5-phospho-D-ribitylamino)pyrimidin-4(3H)-one; Dimethylallyl phosphate; Prenylated FMNH2

Related pathways:
Pentose phosphate pathway; Pentose and glucuronate interconversions; Purine metabolism; Porphyrin metabolism; Terpenoid backbone biosynthesis
